AGORA 1.03 Granulicatella adiacens ATCC 49175: Glycine, serine, alanine, and threonine metabolism
Organism: Granulicatella adiacens ATCC 49175
12 reactions and 9 genes.

reaction | equation | compartment | EC | gene rule | PMID
ASPKi: aspartate kinase, irreversible | L-aspartate(1-) + ATP -> 4-Phospho-L-aspartate + ADP | cytosol | - | 638301.3.peg.417 | -
ASAD: aspartate-semialdehyde dehydrogenase | L-Aspartate 4-semialdehyde + Nicotinamide adenine dinucleotide phosphate + hydrogenphosphate <-> 4-Phospho-L-aspartate + proton + Nicotinamide adenine dinucleotide phosphate - reduced | cytosol | 1.2.1.11 | 638301.3.peg.1377 | -
CHOLSH: Choline sulfate sulfohydrolase | Choline sulfate + Water -> Choline + proton + sulfate | cytosol | 3.1.6.6 | g.2710.peg.684 | -
CHOLD: choline dehydrogenase | Choline + Nicotinamide adenine dinucleotide -> betaine aldehyde + proton + Nicotinamide adenine dinucleotide - reduced | cytosol | 1.1.1, 1.1.1.1 | g.2710.peg.1292 | -
GCCb: glycine cleavage complex | S-Aminomethyldihydrolipoylprotein + 5,6,7,8-Tetrahydrofolate -> Dihydrolipolprotein + 5,10-Methylenetetrahydrofolate + Ammonium | cytosol | 2.1.2.10 | g.2710.peg.100 and unknown gene | -
GCCc: glycine-cleavage complex | Dihydrolipolprotein + Nicotinamide adenine dinucleotide -> proton + Lipoylprotein + Nicotinamide adenine dinucleotide - reduced | cytosol | 1.8.1.4 | (g.2710.peg.100 and unknown gene) or (g.2710.peg.100 and unknown genes | -
GHMT2r: Glycine Hydroxymethyltransferase, Reversible | L-serine + 5,6,7,8-Tetrahydrofolate <-> Glycine + Water + 5,10-Methylenetetrahydrofolate | cytosol | 2.1.2.1 | 638301.3.peg.14 | -
HSDx: homoserine dehydrogenase (NADH) | L-homoserine + Nicotinamide adenine dinucleotide <-> L-Aspartate 4-semialdehyde + proton + Nicotinamide adenine dinucleotide - reduced | cytosol | - | 638301.3.peg.249 | -
HSDy: homoserine dehydrogenase (NADPH) | L-homoserine + Nicotinamide adenine dinucleotide phosphate <-> L-Aspartate 4-semialdehyde + proton + Nicotinamide adenine dinucleotide phosphate - reduced | cytosol | 1.1.1.3 | 638301.3.peg.249 | -
HSK: homoserine kinase | ATP + L-homoserine -> ADP + proton + O-phosphonato-L-homoserine(2-) | cytosol | 2.7.1.39 | 638301.3.peg.248 | -
THRS: Threonine Synthase | Water + O-phosphonato-L-homoserine(2-) -> hydrogenphosphate + L-threonine | cytosol | 4.2.3.1 | 638301.3.peg.1287 | -
THRD_L: L-Threonine Deaminase | L-threonine -> 2-Oxobutanoate + Ammonium | cytosol | 4.3.1.19 | - | -

Genes: 638301.3.peg.1377, 638301.3.peg.417, g.2710.peg.1292, g.2710.peg.684, g.2710.peg.100, 638301.3.peg.14, 638301.3.peg.249, 638301.3.peg.248, 638301.3.peg.1287